One subsystem of 119856.8 (emmamglass/PATHGENN), a genome-scale metabolic model of Francisella tularensis subsp. tularensis: 9 reactions and 6 genes.
The model file names no subsystems; reactions are grouped by the subsystem or pathway that their identifiers have in BiGG, VMH, KEGG or MetaCyc, so a group may be only a fragment of its pathway.
Gene identifiers with a prefix, such as ftd:AS84_1068, appear to be sequence matches in KEGG and can belong to other species.

- Butyryl-CoA + FAD ⇌ Crotonyl-CoA + FADH2 in the cytosol. Butanoyl-CoA:oxygen 2-oxidoreductase (EC 1.3.3.6, 1.3.8.1, 1.3.99.-), encoded by ftd:AS84_1068.
- H2O + Crotonyl-CoA ⇌ (S)-3-Hydroxybutyryl-CoA in the cytosol. Probable Enoyl-Coa Hydratase/Isomerase (EC 4.2.1.-, 4.2.1.17, 4.2.1.55), encoded by dex:HWD60_13890.
- (S)-3-Hydroxybutyryl-CoA + NAD ⇌ Acetoacetyl-CoA + NADH + H+ in the cytosol. Long-Chain-3-Hydroxyacyl-Coa Dehydrogenase (EC 1.1.1.211, 1.1.1.35), encoded by ftd:AS84_1067.
- FAD + H+ + Glutaryl-CoA ⇌ CO2 + Crotonyl-CoA + FADH2 in the cytosol. Glutaryl-CoA:(acceptor) 2,3-oxidoreductase (decarboxylating) (EC 1.3.99.7), no gene assigned.
- (2E)-Dodecenoyl-CoA + FADH2 → Lauroyl-CoA + FAD in the cytosol. Lauroyl-CoA:(acceptor) 2,3-oxidoreductase (EC 1.3.3.6, 1.3.99.-, 1.3.99.13), encoded by ftd:AS84_1068.
- (2E)-Octenoyl-CoA + FADH2 → Octanoyl-CoA + FAD in the cytosol. Octanoyl-CoA:oxygen 2-oxidoreductase (EC 1.3.3.6, 1.3.99.-, 1.3.99.13), encoded by ftd:AS84_1068.
- (2E)-Decenoyl-CoA + FADH2 → Decanoyl-CoA + FAD in the cytosol. Decanoyl-CoA:(acceptor) 2,3-oxidoreductase (EC 1.3.3.6, 1.3.99.-, 1.3.99.13), encoded by ftd:AS84_1068.
- 1-Alcohol + NAD ⇌ RCHO + NADH + H+ in the cytosol. primary_alcohol:NAD+ oxidoreductase (EC 1.1.1.1, 1.1.1.71), encoded by ftd:AS84_291 or efa:EF0111.
- H2O + NAD + RCHO ⇌ Fatty acid + NADH + 2 H+ in the cytosol. Aldehyde:NAD+ oxidoreductase (EC 1.2.1.3, 1.2.1.5), encoded by ftd:AS84_1566.

Subsystem: Fatty Acid Degradation